One subsystem of bin32.mdl (vicru93/Community-scale-metabolic-modelling-in-AD), a genome-scale metabolic model of an organism or community that the file does not name: 94 reactions and 23 genes.
The model file names no subsystems; reactions are grouped by the subsystem or pathway that their identifiers have in BiGG, VMH, KEGG or MetaCyc, so a group may be only a fragment of its pathway.

- H2O + 1-Acyl-sn-glycero-3-phosphoethanolamine hexadec-9-enoyl <-> H+ + Glycerophosphoethanolamine + hexadecenoate in the cytosol. Lysophospholipase L1 (2-acylglycerophosphoethanolamine, n-C16:1) (periplasm) (EC 3.1.1.5), encoded by bin32_SPAdes_re-assembly_contigs.fa_assembly.RAST.CDS.820 and bin32_SPAdes_re-assembly_contigs.fa_assembly.RAST.CDS.1899.
- H2O + 2-Acyl-sn-glycero-3-phosphoethanolamine dodecanoyl <-> H+ + Glycerophosphoethanolamine + ddca in the cytosol. Lysophospholipase L2 (2-acylglycerophosphoethanolamine, n-C12:0) (EC 3.1.1.5), encoded by bin32_SPAdes_re-assembly_contigs.fa_assembly.RAST.CDS.820 and bin32_SPAdes_re-assembly_contigs.fa_assembly.RAST.CDS.1899.
- H2O + L-2-Lysophosphatidylethanolamine <-> H+ + Glycerophosphoethanolamine + octadecenoate in the cytosol. Lysophospholipase L1 (2-acylglycerophosphoethanolamine, n-C18:1) (periplasm) (EC 3.1.1.5), encoded by bin32_SPAdes_re-assembly_contigs.fa_assembly.RAST.CDS.820 and bin32_SPAdes_re-assembly_contigs.fa_assembly.RAST.CDS.1899.
- H2O + 2-Acyl-sn-glycero-3-phosphoethanolamine (n-C16:0) <-> H+ + Palmitate + Glycerophosphoethanolamine in the cytosol. Lysophospholipase L2 (2-acylglycerophosphoethanolamine, n-C16:0) (EC 3.1.1.5), encoded by bin32_SPAdes_re-assembly_contigs.fa_assembly.RAST.CDS.820 and bin32_SPAdes_re-assembly_contigs.fa_assembly.RAST.CDS.1899.
- H2O + 1-hexadecanoyl-sn-glycerol 3-phosphate <-> 2 H+ + Glycerol-3-phosphate + Palmitate in the cytosol. Lysophospholipase L1 (2-acylglycerophosphotidate, n-C16:0) (periplasm) (EC 3.1.1.5), encoded by bin32_SPAdes_re-assembly_contigs.fa_assembly.RAST.CDS.820 and bin32_SPAdes_re-assembly_contigs.fa_assembly.RAST.CDS.1899.
- H2O + 2-dodecanoyl-sn-glycerol 3-phosphate <-> 2 H+ + Glycerol-3-phosphate + ddca in the cytosol. Lysophospholipase L2 (2-acylglycerophosphotidate, n-C12:0) (EC 3.1.1.5), encoded by bin32_SPAdes_re-assembly_contigs.fa_assembly.RAST.CDS.820 and bin32_SPAdes_re-assembly_contigs.fa_assembly.RAST.CDS.1899.
- H2O + 1-dodecanoyl-sn-glycerol 3-phosphate <-> H+ + Glycerol-3-phosphate + ddca in the cytosol. Lysophospholipase L1 (2-acylglycerophosphotidate, n-C12:0) (periplasm) (EC 3.1.1.5), encoded by bin32_SPAdes_re-assembly_contigs.fa_assembly.RAST.CDS.820 and bin32_SPAdes_re-assembly_contigs.fa_assembly.RAST.CDS.1899.
- H2O + 2-octadec-11-enoyl-sn-glycerol 3-phosphate <-> 2 H+ + Glycerol-3-phosphate + octadecenoate in the cytosol. Lysophospholipase L2 (2-acylglycerophosphotidate, n-C18:1) (EC 3.1.1.5), encoded by bin32_SPAdes_re-assembly_contigs.fa_assembly.RAST.CDS.820 and bin32_SPAdes_re-assembly_contigs.fa_assembly.RAST.CDS.1899.
- H2O + 1-octadec-11-enoyl-sn-glycerol 3-phosphate <-> 2 H+ + Glycerol-3-phosphate + octadecenoate in the cytosol. Lysophospholipase L1 (2-acylglycerophosphotidate, n-C18:1) (periplasm) (EC 3.1.1.5), encoded by bin32_SPAdes_re-assembly_contigs.fa_assembly.RAST.CDS.820 and bin32_SPAdes_re-assembly_contigs.fa_assembly.RAST.CDS.1899.
- NADP + Glycerol-3-phosphate <-> NADPH + H+ + Glycerone-phosphate in the cytosol. sn-Glycerol-3-phosphate:NADP+ 2-oxidoreductase (EC 1.1.1.94), encoded by bin32_SPAdes_re-assembly_contigs.fa_assembly.RAST.CDS.1583_mRNA and bin32_SPAdes_re-assembly_contigs.fa_assembly.RAST.CDS.1583.
- NAD + Glycerol-3-phosphate <-> NADH + H+ + Glycerone-phosphate in the cytosol. sn-Glycerol-3-phosphate:NAD+ 2-oxidoreductase (EC 1.1.1.94, 1.1.1.8), encoded by bin32_SPAdes_re-assembly_contigs.fa_assembly.RAST.CDS.1583_mRNA and bin32_SPAdes_re-assembly_contigs.fa_assembly.RAST.CDS.1583.
- Glycerol-3-phosphate + CDP-1,2-dihexadecanoylglycerol <-> CMP + Phosphatidylglycerophosphate dihexadecanoyl in the cytosol. Phosphatidylglycerol synthase (n-C16:0) (EC 2.7.8.5), encoded by bin32_SPAdes_re-assembly_contigs.fa_assembly.RAST.CDS.847_mRNA and bin32_SPAdes_re-assembly_contigs.fa_assembly.RAST.CDS.990 and bin32_SPAdes_re-assembly_contigs.fa_assembly.RAST.CDS.990_mRNA and bin32_SPAdes_re-assembly_contigs.fa_assembly.RAST.CDS.847.
- Glycerol-3-phosphate + CDP-1,2-dioctadec-11-enoylglycerol <-> CMP + Phosphatidylglycerophosphate dioctadec-11-enoyl in the cytosol. Phosphatidylglycerol synthase (n-C18:1) (EC 2.7.8.5), encoded by bin32_SPAdes_re-assembly_contigs.fa_assembly.RAST.CDS.847_mRNA and bin32_SPAdes_re-assembly_contigs.fa_assembly.RAST.CDS.990 and bin32_SPAdes_re-assembly_contigs.fa_assembly.RAST.CDS.990_mRNA and bin32_SPAdes_re-assembly_contigs.fa_assembly.RAST.CDS.847.
- H2O + Phosphatidylglycerophosphate dioctadec-11-enoyl -> Phosphate + H+ + Phosphatidylglycerol dioctadec-11-enoyl in the cytosol. phosphatidylglycerol phosphate phosphatase (n-C18:1) (EC 3.1.3.27), no gene assigned.
- Phosphatidylglycerol dioctadec-11-enoyl + H2O -> H+ + octadecenoate + 2-Acyl-sn-glycero-3-phosphoglycerol octadec-11-enoyl in the cytosol. Phospholipase A1 (phosphatidylglycerol, n-C18:1) (periplasm) (EC 3.1.1.32), no gene assigned.
- H2O + 2-Acyl-sn-glycero-3-phosphoethanolamine octadec-11-enoyl <-> H+ + Glycerophosphoethanolamine + octadecenoate in the cytosol. Lysophospholipase L2 (2-acylglycerophosphoethanolamine, n-C18:1) (EC 3.1.1.5), encoded by bin32_SPAdes_re-assembly_contigs.fa_assembly.RAST.CDS.820 and bin32_SPAdes_re-assembly_contigs.fa_assembly.RAST.CDS.1899.
- H2O + 2-Acyl-sn-glycero-3-phosphoethanolamine tetradecanoyl <-> H+ + Glycerophosphoethanolamine + Myristic acid in the cytosol. Lysophospholipase L2 (2-acylglycerophosphoethanolamine, n-C14:0) (EC 3.1.1.5), encoded by bin32_SPAdes_re-assembly_contigs.fa_assembly.RAST.CDS.820 and bin32_SPAdes_re-assembly_contigs.fa_assembly.RAST.CDS.1899.
- H2O + 2-Acyl-sn-glycero-3-phosphoethanolamine (n-C18:0) <-> H+ + Glycerophosphoethanolamine + ocdca in the cytosol. Lysophospholipase L2 (2-acylglycerophosphoethanolamine, n-C18:0) (EC 3.1.1.5), encoded by bin32_SPAdes_re-assembly_contigs.fa_assembly.RAST.CDS.820 and bin32_SPAdes_re-assembly_contigs.fa_assembly.RAST.CDS.1899.
- H2O + 1-Acyl-sn-glycero-3-phosphoethanolamine tetradecanoyl <-> H+ + Glycerophosphoethanolamine + Myristic acid in the cytosol. Lysophospholipase L1 (2-acylglycerophosphoethanolamine, n-C14:0) (periplasm) (EC 3.1.1.5), encoded by bin32_SPAdes_re-assembly_contigs.fa_assembly.RAST.CDS.820 and bin32_SPAdes_re-assembly_contigs.fa_assembly.RAST.CDS.1899.
- H2O + 1-Acyl-sn-glycero-3-phosphoethanolamine dodecanoyl <-> H+ + Glycerophosphoethanolamine + ddca in the cytosol. Lysophospholipase L1 (2-acylglycerophosphoethanolamine, n-C12:0) (periplasm) (EC 3.1.1.5), encoded by bin32_SPAdes_re-assembly_contigs.fa_assembly.RAST.CDS.820 and bin32_SPAdes_re-assembly_contigs.fa_assembly.RAST.CDS.1899.
- H2O + Glycerophosphoethanolamine -> H+ + Glycerol-3-phosphate + Aminoethanol in the cytosol. sn-Glycero-3-phosphoethanolamine glycerophosphohydrolase (EC 3.1.4.2, 3.1.4.46), encoded by bin32_SPAdes_re-assembly_contigs.fa_assembly.RAST.CDS.1074_mRNA and bin32_SPAdes_re-assembly_contigs.fa_assembly.RAST.CDS.1074.
- H2O + 2-octadecanoyl-sn-glycerol 3-phosphate <-> 2 H+ + Glycerol-3-phosphate + ocdca in the cytosol. Lysophospholipase L2 (2-acylglycerophosphotidate, n-C18:0) (EC 3.1.1.5), encoded by bin32_SPAdes_re-assembly_contigs.fa_assembly.RAST.CDS.820 and bin32_SPAdes_re-assembly_contigs.fa_assembly.RAST.CDS.1899.
- H2O + 1-octadecanoyl-sn-glycerol 3-phosphate <-> H+ + Glycerol-3-phosphate + ocdca in the cytosol. Lysophospholipase L1 (2-acylglycerophosphotidate, n-C18:0) (periplasm) (EC 3.1.1.5), encoded by bin32_SPAdes_re-assembly_contigs.fa_assembly.RAST.CDS.820 and bin32_SPAdes_re-assembly_contigs.fa_assembly.RAST.CDS.1899.
- H2O + 2-hexadec-9-enoyl-sn-glycerol 3-phosphate <-> 2 H+ + Glycerol-3-phosphate + hexadecenoate in the cytosol. Lysophospholipase L2 (2-acylglycerophosphotidate, n-C16:1) (EC 3.1.1.5), encoded by bin32_SPAdes_re-assembly_contigs.fa_assembly.RAST.CDS.820 and bin32_SPAdes_re-assembly_contigs.fa_assembly.RAST.CDS.1899.
- Glycerol-3-phosphate + Dodecanoyl-ACP -> ACP + 1-dodecanoyl-sn-glycerol 3-phosphate in the cytosol. glycerol-3-phosphate acyltransferase (C12:0) (EC 2.3.1.15), encoded by bin32_SPAdes_re-assembly_contigs.fa_assembly.RAST.CDS.1261_mRNA and bin32_SPAdes_re-assembly_contigs.fa_assembly.RAST.CDS.1934_mRNA and bin32_SPAdes_re-assembly_contigs.fa_assembly.RAST.CDS.1934 and bin32_SPAdes_re-assembly_contigs.fa_assembly.RAST.CDS.1261.
- H+ + Dodecanoyl-ACP + 1-dodecanoyl-sn-glycerol 3-phosphate -> ACP + 1,2-didodecanoyl-sn-glycerol 3-phosphate in the cytosol. 1-tetradecanoyl-sn-glycerol 3-phosphate O-acyltransferase (n-C12:0) (EC 2.3.1.51), encoded by bin32_SPAdes_re-assembly_contigs.fa_assembly.RAST.CDS.1588.
- CTP + 1,2-didodecanoyl-sn-glycerol 3-phosphate -> PPi + H+ + CDP-1,2-didodecanoylglycerol in the cytosol. CDP-diacylglycerol synthetase (n-C12:0) (EC 2.7.7.41), encoded by bin32_SPAdes_re-assembly_contigs.fa_assembly.RAST.CDS.2420_mRNA and bin32_SPAdes_re-assembly_contigs.fa_assembly.RAST.CDS.2420.
- Glycerol-3-phosphate + CDP-1,2-didodecanoylglycerol <-> CMP + Phosphatidylglycerophosphate didodecanoyl in the cytosol. Phosphatidylglycerol synthase (n-C12:0) (EC 2.7.8.5), encoded by bin32_SPAdes_re-assembly_contigs.fa_assembly.RAST.CDS.847_mRNA and bin32_SPAdes_re-assembly_contigs.fa_assembly.RAST.CDS.990 and bin32_SPAdes_re-assembly_contigs.fa_assembly.RAST.CDS.990_mRNA and bin32_SPAdes_re-assembly_contigs.fa_assembly.RAST.CDS.847.
- Glycerol-3-phosphate + CDP-1,2-dioctadecanoylglycerol <-> CMP + Phosphatidylglycerophosphate dioctadecanoyl in the cytosol. Phosphatidylglycerol synthase (n-C18:0) (EC 2.7.8.5), encoded by bin32_SPAdes_re-assembly_contigs.fa_assembly.RAST.CDS.847_mRNA and bin32_SPAdes_re-assembly_contigs.fa_assembly.RAST.CDS.990 and bin32_SPAdes_re-assembly_contigs.fa_assembly.RAST.CDS.990_mRNA and bin32_SPAdes_re-assembly_contigs.fa_assembly.RAST.CDS.847.
- H2O + 2-hexadecanoyl-sn-glycerol 3-phosphate <-> 2 H+ + Glycerol-3-phosphate + Palmitate in the cytosol. Lysophospholipase L2 (2-acylglycerophosphotidate, n-C16:0) (EC 3.1.1.5), encoded by bin32_SPAdes_re-assembly_contigs.fa_assembly.RAST.CDS.820 and bin32_SPAdes_re-assembly_contigs.fa_assembly.RAST.CDS.1899.
- Glycerol-3-phosphate + CDP-1,2-ditetradec-7-enoylglycerol <-> CMP + Phosphatidylglycerophosphate ditetradec-7-enoyl in the cytosol. Phosphatidylglycerol synthase (n-C14:1) (EC 2.7.8.5), encoded by bin32_SPAdes_re-assembly_contigs.fa_assembly.RAST.CDS.847_mRNA and bin32_SPAdes_re-assembly_contigs.fa_assembly.RAST.CDS.990 and bin32_SPAdes_re-assembly_contigs.fa_assembly.RAST.CDS.990_mRNA and bin32_SPAdes_re-assembly_contigs.fa_assembly.RAST.CDS.847.
- H2O + 2-tetradecanoyl-sn-glycerol 3-phosphate <-> 2 H+ + Glycerol-3-phosphate + Myristic acid in the cytosol. Lysophospholipase L2 (2-acylglycerophosphotidate, n-C14:0) (EC 3.1.1.5), encoded by bin32_SPAdes_re-assembly_contigs.fa_assembly.RAST.CDS.820 and bin32_SPAdes_re-assembly_contigs.fa_assembly.RAST.CDS.1899.
- H2O + Glycerophosphoserine <-> L-Serine + H+ + Glycerol-3-phosphate in the cytosol. Glycerophosphodiester phosphodiesterase (Glycerophosphoserine) (EC 3.1.4.46), encoded by bin32_SPAdes_re-assembly_contigs.fa_assembly.RAST.CDS.1074_mRNA and bin32_SPAdes_re-assembly_contigs.fa_assembly.RAST.CDS.1074.
- L-Serine + CDP-1,2-dihexadec-9-enoylglycerol -> CMP + 2 H+ + phosphatidylserine dihexadec-9-enoyl in the cytosol. Phosphatidylserine syntase (n-C16:1) (EC 2.7.8.8), no gene assigned.
- 2 H+ + phosphatidylserine dihexadec-9-enoyl -> CO2 + phosphatidylethanolamine dihexadec-9enoyl in the cytosol. Phosphatidylserine decarboxylase (n-C16:1) (EC 4.1.1.65), encoded by bin32_SPAdes_re-assembly_contigs.fa_assembly.RAST.CDS.1215_mRNA and bin32_SPAdes_re-assembly_contigs.fa_assembly.RAST.CDS.1215.
- H2O + phosphatidylethanolamine dihexadec-9enoyl -> H+ + hexadecenoate + 2-Acyl-sn-glycero-3-phosphoethanolamine hexadec-9-enoyl in the cytosol. Phospholipase A1 (phosphatidylethanolamine, n-C16:1) (periplasm) (EC 3.1.1.32), no gene assigned.
- H2O + 1-Acyl-sn-glycero-3-phosphoglycerol hexadec-9-enoyl <-> H+ + Glycerophosphoglycerol + hexadecenoate in the cytosol. Lysophospholipase L1 (2-acylglycerophosphoglycerol, n-C16:1) (periplasm) (EC 3.1.1.5), encoded by bin32_SPAdes_re-assembly_contigs.fa_assembly.RAST.CDS.820 and bin32_SPAdes_re-assembly_contigs.fa_assembly.RAST.CDS.1899.
- H2O + Glycerophosphoglycerol -> H+ + Glycerol-3-phosphate + Glycerol in the cytosol. Glycerophosphodiester phosphodiesterase (Glycerophosphoglycerol) (EC 3.1.4.46), encoded by bin32_SPAdes_re-assembly_contigs.fa_assembly.RAST.CDS.1074_mRNA and bin32_SPAdes_re-assembly_contigs.fa_assembly.RAST.CDS.1074.
- 2 H+ + Glycerol-3-phosphate + Tetradecenoyl-ACP -> ACP + 1-tetradec-7-enoyl-sn-glycerol 3-phosphate in the cytosol. glycerol-3-phosphate acyltransferase (C14:1) (EC 2.3.1.15), encoded by bin32_SPAdes_re-assembly_contigs.fa_assembly.RAST.CDS.1261_mRNA and bin32_SPAdes_re-assembly_contigs.fa_assembly.RAST.CDS.1934_mRNA and bin32_SPAdes_re-assembly_contigs.fa_assembly.RAST.CDS.1934 and bin32_SPAdes_re-assembly_contigs.fa_assembly.RAST.CDS.1261.
- H2O + 1-tetradec-7-enoyl-sn-glycerol 3-phosphate -> 2 H+ + Glycerol-3-phosphate + tetradecenoate in the cytosol. Lysophospholipase L1 (2-acylglycerophosphotidate, n-C14:1) (periplasm) (EC 3.1.1.5), encoded by bin32_SPAdes_re-assembly_contigs.fa_assembly.RAST.CDS.820 and bin32_SPAdes_re-assembly_contigs.fa_assembly.RAST.CDS.1899.
- Glycerol-3-phosphate + CDP-1,2-ditetradecanoylglycerol <-> CMP + Phosphatidylglycerophosphate ditetradecanoyl in the cytosol. Phosphatidylglycerol synthase (n-C14:0) (EC 2.7.8.5), encoded by bin32_SPAdes_re-assembly_contigs.fa_assembly.RAST.CDS.847_mRNA and bin32_SPAdes_re-assembly_contigs.fa_assembly.RAST.CDS.990 and bin32_SPAdes_re-assembly_contigs.fa_assembly.RAST.CDS.990_mRNA and bin32_SPAdes_re-assembly_contigs.fa_assembly.RAST.CDS.847.
- 2 H+ + Glycerol-3-phosphate + Palmitoyl-ACP -> ACP + 1-hexadecanoyl-sn-glycerol 3-phosphate in the cytosol. glycerol-3-phosphate acyltransferase (C16:0) (EC 2.3.1.15), encoded by bin32_SPAdes_re-assembly_contigs.fa_assembly.RAST.CDS.1261_mRNA and bin32_SPAdes_re-assembly_contigs.fa_assembly.RAST.CDS.1934_mRNA and bin32_SPAdes_re-assembly_contigs.fa_assembly.RAST.CDS.1934 and bin32_SPAdes_re-assembly_contigs.fa_assembly.RAST.CDS.1261.
- H+ + Palmitoyl-ACP + 1-hexadecanoyl-sn-glycerol 3-phosphate -> ACP + 1,2-dihexadecanoyl-sn-glycerol 3-phosphate in the cytosol. 1-hexadecanoyl-sn-glycerol 3-phosphate O-acyltransferase (n-C16:0) (EC 2.3.1.51), encoded by bin32_SPAdes_re-assembly_contigs.fa_assembly.RAST.CDS.1588.
- CTP + 1,2-dihexadecanoyl-sn-glycerol 3-phosphate -> PPi + H+ + CDP-1,2-dihexadecanoylglycerol in the cytosol. CDP-diacylglycerol synthetase (n-C16:0) (EC 2.7.7.41), encoded by bin32_SPAdes_re-assembly_contigs.fa_assembly.RAST.CDS.2420_mRNA and bin32_SPAdes_re-assembly_contigs.fa_assembly.RAST.CDS.2420.
- H2O + 1-hexadec-9-enoyl-sn-glycerol 3-phosphate <-> 2 H+ + Glycerol-3-phosphate + hexadecenoate in the cytosol. Lysophospholipase L1 (2-acylglycerophosphotidate, n-C16:1) (periplasm) (EC 3.1.1.5), encoded by bin32_SPAdes_re-assembly_contigs.fa_assembly.RAST.CDS.820 and bin32_SPAdes_re-assembly_contigs.fa_assembly.RAST.CDS.1899.
- H2O + 1-tetradecanoyl-sn-glycerol 3-phosphate <-> H+ + Glycerol-3-phosphate + Myristic acid in the cytosol. Lysophospholipase L1 (2-acylglycerophosphotidate, n-C14:0) (periplasm) (EC 3.1.1.5), encoded by bin32_SPAdes_re-assembly_contigs.fa_assembly.RAST.CDS.820 and bin32_SPAdes_re-assembly_contigs.fa_assembly.RAST.CDS.1899.
- Glycerol-3-phosphate + CDP-1,2-dihexadec-9-enoylglycerol <-> CMP + Phosphatidylglycerophosphate dihexadec-9-enoyl in the cytosol. Phosphatidylglycerol synthase (n-C16:1) (EC 2.7.8.5), encoded by bin32_SPAdes_re-assembly_contigs.fa_assembly.RAST.CDS.847_mRNA and bin32_SPAdes_re-assembly_contigs.fa_assembly.RAST.CDS.990 and bin32_SPAdes_re-assembly_contigs.fa_assembly.RAST.CDS.990_mRNA and bin32_SPAdes_re-assembly_contigs.fa_assembly.RAST.CDS.847.
- H+ + Glycerol-3-phosphate + Octadecanoyl-ACP -> ACP + 1-octadecanoyl-sn-glycerol 3-phosphate in the cytosol. glycerol-3-phosphate acyltransferase (C18:0) (EC 2.3.1.15), no gene assigned.
- 2 H+ + Octadecanoyl-ACP + 1-octadecanoyl-sn-glycerol 3-phosphate -> ACP + 1,2-dioctadecanoyl-sn-glycerol 3-phosphate in the cytosol. 1-octadecanoyl-sn-glycerol 3-phosphate O-acyltransferase (n-C18:0) (EC 2.3.1.51), encoded by bin32_SPAdes_re-assembly_contigs.fa_assembly.RAST.CDS.1588.
- CTP + 1,2-dioctadecanoyl-sn-glycerol 3-phosphate -> PPi + H+ + CDP-1,2-dioctadecanoylglycerol in the cytosol. CDP-diacylglycerol synthetase (n-C18:0) (EC 2.7.7.41), encoded by bin32_SPAdes_re-assembly_contigs.fa_assembly.RAST.CDS.2420_mRNA and bin32_SPAdes_re-assembly_contigs.fa_assembly.RAST.CDS.2420.
- H2O + 2-Acyl-sn-glycero-3-phosphoglycerol tetradecanoyl <-> H+ + Glycerophosphoglycerol + Myristic acid in the cytosol. Lysophospholipase L2 (2-acylglycerophosphoglycerol, n-C14:0) (EC 3.1.1.5), encoded by bin32_SPAdes_re-assembly_contigs.fa_assembly.RAST.CDS.820 and bin32_SPAdes_re-assembly_contigs.fa_assembly.RAST.CDS.1899.
- H2O + 2-Acyl-sn-glycero-3-phosphoglycerol dodecanoyl <-> H+ + ddca + Glycerophosphoglycerol in the cytosol. Lysophospholipase L2 (2-acylglycerophosphoglycerol, n-C12:0) (EC 3.1.1.5), encoded by bin32_SPAdes_re-assembly_contigs.fa_assembly.RAST.CDS.820 and bin32_SPAdes_re-assembly_contigs.fa_assembly.RAST.CDS.1899.
- H2O + 1-Acyl-sn-glycero-3-phosphoglycerol dodecanoyl <-> H+ + ddca + Glycerophosphoglycerol in the cytosol. Lysophospholipase L1 (2-acylglycerophosphoglycerol, n-C12:0) (periplasm) (EC 3.1.1.5), encoded by bin32_SPAdes_re-assembly_contigs.fa_assembly.RAST.CDS.820 and bin32_SPAdes_re-assembly_contigs.fa_assembly.RAST.CDS.1899.
- H2O + 1-Acyl-sn-glycero-3-phosphoglycerol octadecanoyl <-> H+ + ocdca + Glycerophosphoglycerol in the cytosol. Lysophospholipase L1 (2-acylglycerophosphoglycerol, n-C18:0) (periplasm) (EC 3.1.1.5), encoded by bin32_SPAdes_re-assembly_contigs.fa_assembly.RAST.CDS.820 and bin32_SPAdes_re-assembly_contigs.fa_assembly.RAST.CDS.1899.
- H2O + 2-Acyl-sn-glycero-3-phosphoglycerol octadecanoyl <-> H+ + ocdca + Glycerophosphoglycerol in the cytosol. Lysophospholipase L2 (2-acylglycerophosphoglycerol, n-C18:0) (EC 3.1.1.5), encoded by bin32_SPAdes_re-assembly_contigs.fa_assembly.RAST.CDS.820 and bin32_SPAdes_re-assembly_contigs.fa_assembly.RAST.CDS.1899.
- ATP + ocdca + 2-Acyl-sn-glycero-3-phosphoglycerol octadecanoyl -> PPi + AMP + H+ + Phosphatidylglycerol dioctadecanoyl in the cytosol. 2-acyl-glycerophospho-glycerol acyltransferase (n-C18:0) (EC 2.3.1.40), no gene assigned.
- H+ + ocdca + 2-Acyl-sn-glycero-3-phosphoethanolamine (n-C18:0) -> H2O + phosphatidylethanolamine dioctadecanoyl in the cytosol. Phospholipase A1 (phosphatidylethanolamine, n-C18:0) (periplasm) (EC 3.1.1.32), no gene assigned.
- H2O + 1-Acyl-sn-glycero-3-phosphoglycerol tetradec-7-enoyl <-> H+ + Glycerophosphoglycerol + tetradecenoate in the cytosol. Lysophospholipase L1 (2-acylglycerophosphoglycerol, n-C14:1) (periplasm) (EC 3.1.1.5), encoded by bin32_SPAdes_re-assembly_contigs.fa_assembly.RAST.CDS.820 and bin32_SPAdes_re-assembly_contigs.fa_assembly.RAST.CDS.1899.
- H2O + 2-Acyl-sn-glycero-3-phosphoglycerol octadec-11-enoyl <-> H+ + Glycerophosphoglycerol + octadecenoate in the cytosol. Lysophospholipase L2 (2-acylglycerophosphoglycerol, n-C18:1) (EC 3.1.1.5), encoded by bin32_SPAdes_re-assembly_contigs.fa_assembly.RAST.CDS.820 and bin32_SPAdes_re-assembly_contigs.fa_assembly.RAST.CDS.1899.
- H2O + 1-Acyl-sn-glycero-3-phosphoglycerol hexadecanoyl <-> H+ + Palmitate + Glycerophosphoglycerol in the cytosol. Lysophospholipase L1 (2-acylglycerophosphoglycerol, n-C16:0) (periplasm) (EC 3.1.1.5), encoded by bin32_SPAdes_re-assembly_contigs.fa_assembly.RAST.CDS.820 and bin32_SPAdes_re-assembly_contigs.fa_assembly.RAST.CDS.1899.
- H2O + 2-Acyl-sn-glycero-3-phosphoglycerol hexadecanoyl <-> H+ + Palmitate + Glycerophosphoglycerol in the cytosol. Lysophospholipase L2 (2-acylglycerophosphoglycerol, n-C16:0) (EC 3.1.1.5), encoded by bin32_SPAdes_re-assembly_contigs.fa_assembly.RAST.CDS.820 and bin32_SPAdes_re-assembly_contigs.fa_assembly.RAST.CDS.1899.
- H2O + 1-Acyl-sn-glycero-3-phosphoethanolamine hexadecanoyl <-> H+ + Palmitate + Glycerophosphoethanolamine in the cytosol. Lysophospholipase L1 (2-acylglycerophosphoethanolamine, n-C16:0) (periplasm) (EC 3.1.1.5), encoded by bin32_SPAdes_re-assembly_contigs.fa_assembly.RAST.CDS.820 and bin32_SPAdes_re-assembly_contigs.fa_assembly.RAST.CDS.1899.
- H2O + 1-Acyl-sn-glycero-3-phosphoethanolamine tetradec-7-enoyl <-> H+ + Glycerophosphoethanolamine + tetradecenoate in the cytosol. Lysophospholipase L1 (2-acylglycerophosphoethanolamine, n-C14:1) (periplasm) (EC 3.1.1.5), encoded by bin32_SPAdes_re-assembly_contigs.fa_assembly.RAST.CDS.820 and bin32_SPAdes_re-assembly_contigs.fa_assembly.RAST.CDS.1899.
- H2O + 2-Acyl-sn-glycero-3-phosphoethanolamine hexadec-9-enoyl <-> H+ + Glycerophosphoethanolamine + hexadecenoate in the cytosol. Lysophospholipase L2 (2-acylglycerophosphoethanolamine, n-C16:1) (EC 3.1.1.5), encoded by bin32_SPAdes_re-assembly_contigs.fa_assembly.RAST.CDS.820 and bin32_SPAdes_re-assembly_contigs.fa_assembly.RAST.CDS.1899.
- H2O + 2-Acyl-sn-glycero-3-phosphoglycerol hexadec-9-enoyl <-> H+ + Glycerophosphoglycerol + hexadecenoate in the cytosol. Lysophospholipase L2 (2-acylglycerophosphoglycerol, n-C16:1) (EC 3.1.1.5), encoded by bin32_SPAdes_re-assembly_contigs.fa_assembly.RAST.CDS.820 and bin32_SPAdes_re-assembly_contigs.fa_assembly.RAST.CDS.1899.
- H2O + 1-Acyl-sn-glycero-3-phosphoglycerol tetradecanoyl <-> H+ + Glycerophosphoglycerol + Myristic acid in the cytosol. Lysophospholipase L1 (2-acylglycerophosphoglycerol, n-C14:0) (periplasm) (EC 3.1.1.5), encoded by bin32_SPAdes_re-assembly_contigs.fa_assembly.RAST.CDS.820 and bin32_SPAdes_re-assembly_contigs.fa_assembly.RAST.CDS.1899.
- H2O + 1-Acyl-sn-glycero-3-phosphoglycerol octadec-11-enoyl <-> H+ + Glycerophosphoglycerol + octadecenoate in the cytosol. Lysophospholipase L1 (2-acylglycerophosphoglycerol, n-C18:1) (periplasm) (EC 3.1.1.5), encoded by bin32_SPAdes_re-assembly_contigs.fa_assembly.RAST.CDS.820 and bin32_SPAdes_re-assembly_contigs.fa_assembly.RAST.CDS.1899.
- H+ + octadecenoate + 2-octadec-11-enoyl-sn-glycerol 3-phosphate -> H2O + 1,2-dioctadec-11-enoyl-sn-glycerol 3-phosphate in the cytosol. Phospholipase A1 (phosphatidate, n-C18:1) (periplasm) (EC 3.1.1.32), no gene assigned.
- ATP + 1,2-Diacyl-sn-glycerol dioctadec-11-enoyl <-> ADP + 1,2-dioctadec-11-enoyl-sn-glycerol 3-phosphate in the cytosol. diacylglycerol kinase (n-C18:1) (EC 2.7.1.107), encoded by bin32_SPAdes_re-assembly_contigs.fa_assembly.RAST.CDS.1169 and bin32_SPAdes_re-assembly_contigs.fa_assembly.RAST.CDS.1169_mRNA.
- CTP + 1,2-dioctadec-11-enoyl-sn-glycerol 3-phosphate -> PPi + H+ + CDP-1,2-dioctadec-11-enoylglycerol in the cytosol. CDP-diacylglycerol synthetase (n-C18:1) (EC 2.7.7.41), encoded by bin32_SPAdes_re-assembly_contigs.fa_assembly.RAST.CDS.2420_mRNA and bin32_SPAdes_re-assembly_contigs.fa_assembly.RAST.CDS.2420.
- H+ + Tetradecenoyl-ACP + 1-tetradec-7-enoyl-sn-glycerol 3-phosphate -> ACP + 1,2-ditetradec-7-enoyl-sn-glycerol 3-phosphate in the cytosol. 1-tetradec-7-enoyl-sn-glycerol 3-phosphate O-acyltransferase (n-C14:1) (EC 2.3.1.51), encoded by bin32_SPAdes_re-assembly_contigs.fa_assembly.RAST.CDS.1588.
- CTP + 1,2-ditetradec-7-enoyl-sn-glycerol 3-phosphate -> PPi + H+ + CDP-1,2-ditetradec-7-enoylglycerol in the cytosol. CDP-diacylglycerol synthetase (n-C14:1) (EC 2.7.7.41), encoded by bin32_SPAdes_re-assembly_contigs.fa_assembly.RAST.CDS.2420_mRNA and bin32_SPAdes_re-assembly_contigs.fa_assembly.RAST.CDS.2420.
- H+ + Myristoyl-ACP + 1-tetradecanoyl-sn-glycerol 3-phosphate -> ACP + 1,2-ditetradecanoyl-sn-glycerol 3-phosphate in the cytosol. 1-tetradecanoyl-sn-glycerol 3-phosphate O-acyltransferase (n-C14:0) (EC 2.3.1.51), encoded by bin32_SPAdes_re-assembly_contigs.fa_assembly.RAST.CDS.1588 or (bin32_SPAdes_re-assembly_contigs.fa_assembly.RAST.CDS.833_mRNA and bin32_SPAdes_re-assembly_contigs.fa_assembly.RAST.CDS.833).
- CTP + 1,2-ditetradecanoyl-sn-glycerol 3-phosphate -> PPi + H+ + CDP-1,2-ditetradecanoylglycerol in the cytosol. CDP-diacylglycerol synthetase (n-C14:0) (EC 2.7.7.41), encoded by bin32_SPAdes_re-assembly_contigs.fa_assembly.RAST.CDS.2420_mRNA and bin32_SPAdes_re-assembly_contigs.fa_assembly.RAST.CDS.2420.
- ATP + 1,2-Diacyl-sn-glycerol ditetradec-7-enoyl -> ADP + 1,2-ditetradec-7-enoyl-sn-glycerol 3-phosphate in the cytosol. diacylglycerol kinase (n-C14:1) (EC 2.7.1.107), encoded by bin32_SPAdes_re-assembly_contigs.fa_assembly.RAST.CDS.1169 and bin32_SPAdes_re-assembly_contigs.fa_assembly.RAST.CDS.1169_mRNA.
- 2 H+ + phosphatidylserine ditetradecanoyl -> CO2 + phosphatidylethanolamine ditetradecanoyl in the cytosol. Phosphatidylserine decarboxylase (n-C14:0) (EC 4.1.1.65), encoded by bin32_SPAdes_re-assembly_contigs.fa_assembly.RAST.CDS.1215_mRNA and bin32_SPAdes_re-assembly_contigs.fa_assembly.RAST.CDS.1215.
- 2 H+ + phosphatidylserine dioctadecanoyl -> CO2 + phosphatidylethanolamine dioctadecanoyl in the cytosol. Phosphatidylserine decarboxylase (n-C18:0) (EC 4.1.1.65), encoded by bin32_SPAdes_re-assembly_contigs.fa_assembly.RAST.CDS.1215_mRNA and bin32_SPAdes_re-assembly_contigs.fa_assembly.RAST.CDS.1215.
- H2O + Glycerophosphocholine -> H+ + Glycerol-3-phosphate + Choline in the cytosol. sn-Glycero-3-phosphocholine glycerophosphohydrolase (EC 3.1.4.2, 3.1.4.46), encoded by bin32_SPAdes_re-assembly_contigs.fa_assembly.RAST.CDS.1074_mRNA and bin32_SPAdes_re-assembly_contigs.fa_assembly.RAST.CDS.1074.
- ATP + 1,2-Diacyl-sn-glycerol dihexadecanoyl -> ADP + 1,2-dihexadecanoyl-sn-glycerol 3-phosphate in the cytosol. diacylglycerol kinase (n-C16:0) (EC 2.7.1.107), encoded by bin32_SPAdes_re-assembly_contigs.fa_assembly.RAST.CDS.1169 and bin32_SPAdes_re-assembly_contigs.fa_assembly.RAST.CDS.1169_mRNA.
- 2 H+ + phosphatidylserine didodecanoyl -> CO2 + phosphatidylethanolamine didodecanoyl in the cytosol. Phosphatidylserine decarboxylase (n-C12:0) (EC 4.1.1.65), encoded by bin32_SPAdes_re-assembly_contigs.fa_assembly.RAST.CDS.1215_mRNA and bin32_SPAdes_re-assembly_contigs.fa_assembly.RAST.CDS.1215.
- H2O + 2-Acyl-sn-glycero-3-phosphoglycerol tetradec-7-enoyl -> H+ + Glycerophosphoglycerol + tetradecenoate in the cytosol. Lysophospholipase L2 (2-acylglycerophosphoglycerol, n-C14:1) (EC 3.1.1.5), encoded by bin32_SPAdes_re-assembly_contigs.fa_assembly.RAST.CDS.820 and bin32_SPAdes_re-assembly_contigs.fa_assembly.RAST.CDS.1899.
- ATP + 1,2-Diacyl-sn-glycerol dioctadecanoyl -> ADP + 1,2-dioctadecanoyl-sn-glycerol 3-phosphate in the cytosol. diacylglycerol kinase (n-C18:0) (EC 2.7.1.107), encoded by bin32_SPAdes_re-assembly_contigs.fa_assembly.RAST.CDS.1169 and bin32_SPAdes_re-assembly_contigs.fa_assembly.RAST.CDS.1169_mRNA.
- H+ + Octadecenoyl-ACP + 1-octadec-11-enoyl-sn-glycerol 3-phosphate -> ACP + 1,2-dioctadec-11-enoyl-sn-glycerol 3-phosphate in the cytosol. 1-octadec-7-enoyl-sn-glycerol 3-phosphate O-acyltransferase (n-C18:1) (EC 2.3.1.51), encoded by bin32_SPAdes_re-assembly_contigs.fa_assembly.RAST.CDS.1588 or (bin32_SPAdes_re-assembly_contigs.fa_assembly.RAST.CDS.833_mRNA and bin32_SPAdes_re-assembly_contigs.fa_assembly.RAST.CDS.833).
- 2 H+ + phosphatidylserine dihexadecanoyl -> CO2 + phosphatidylethanolamine dihexadecanoyl in the cytosol. Phosphatidylserine decarboxylase (n-C16:0) (EC 4.1.1.65), encoded by bin32_SPAdes_re-assembly_contigs.fa_assembly.RAST.CDS.1215_mRNA and bin32_SPAdes_re-assembly_contigs.fa_assembly.RAST.CDS.1215.
- H2O + 2-Acyl-sn-glycero-3-phosphoethanolamine tetradec-7-enoyl -> H+ + Glycerophosphoethanolamine + tetradecenoate in the cytosol. Lysophospholipase L2 (2-acylglycerophosphoethanolamine, n-C14:1) (EC 3.1.1.5), encoded by bin32_SPAdes_re-assembly_contigs.fa_assembly.RAST.CDS.820 and bin32_SPAdes_re-assembly_contigs.fa_assembly.RAST.CDS.1899.
- H+ + Hexadecenoyl-ACP + 1-hexadec-9-enoyl-sn-glycerol 3-phosphate -> ACP + 1,2-dihexadec-9-enoyl-sn-glycerol 3-phosphate in the cytosol. 1-hexadec-7-enoyl-sn-glycerol 3-phosphate O-acyltransferase (n-C16:1) (EC 2.3.1.51), encoded by bin32_SPAdes_re-assembly_contigs.fa_assembly.RAST.CDS.1588.
- CTP + 1,2-dihexadec-9-enoyl-sn-glycerol 3-phosphate -> PPi + H+ + CDP-1,2-dihexadec-9-enoylglycerol in the cytosol. CDP-diacylglycerol synthetase (n-C16:1) (EC 2.7.7.41), encoded by bin32_SPAdes_re-assembly_contigs.fa_assembly.RAST.CDS.2420_mRNA and bin32_SPAdes_re-assembly_contigs.fa_assembly.RAST.CDS.2420.
- H2O + H+ + L-2-Lysophosphatidylethanolamine -> Glycerophosphoethanolamine + ocdca in the cytosol. Lysophospholipase L1 (2-acylglycerophosphoethanolamine, n-C18:0) (periplasm) (EC 3.1.1.5), encoded by bin32_SPAdes_re-assembly_contigs.fa_assembly.RAST.CDS.820 and bin32_SPAdes_re-assembly_contigs.fa_assembly.RAST.CDS.1899.
- 2 H+ + phosphatidylserine ditetradec-7-enoyl -> CO2 + phosphatidylethanolamine ditetradec-7-enoyl in the cytosol. Phosphatidylserine decarboxylase (n-C14:1) (EC 4.1.1.65), encoded by bin32_SPAdes_re-assembly_contigs.fa_assembly.RAST.CDS.1215_mRNA and bin32_SPAdes_re-assembly_contigs.fa_assembly.RAST.CDS.1215.
- H2O + 2-tetradec-7-enoyl-sn-glycerol 3-phosphate -> 2 H+ + Glycerol-3-phosphate + tetradecenoate in the cytosol. Lysophospholipase L2 (2-acylglycerophosphotidate, n-C14:1) (EC 3.1.1.5), encoded by bin32_SPAdes_re-assembly_contigs.fa_assembly.RAST.CDS.820 and bin32_SPAdes_re-assembly_contigs.fa_assembly.RAST.CDS.1899.
- ATP + 1,2-Diacyl-sn-glycerol didodecanoyl -> ADP + 1,2-didodecanoyl-sn-glycerol 3-phosphate in the cytosol. diacylglycerol kinase (n-C12:0) (EC 2.7.1.107), encoded by bin32_SPAdes_re-assembly_contigs.fa_assembly.RAST.CDS.1169 and bin32_SPAdes_re-assembly_contigs.fa_assembly.RAST.CDS.1169_mRNA.
- 2 H+ + phosphatidylserine dioctadec-11-enoyl -> CO2 + phosphatidylethanolamine dioctadec-11-enoyl in the cytosol. Phosphatidylserine decarboxylase (n-C18:1) (EC 4.1.1.65), encoded by bin32_SPAdes_re-assembly_contigs.fa_assembly.RAST.CDS.1215_mRNA and bin32_SPAdes_re-assembly_contigs.fa_assembly.RAST.CDS.1215.
- ATP + 1,2-Diacyl-sn-glycerol ditetradecanoyl -> ADP + 1,2-ditetradecanoyl-sn-glycerol 3-phosphate in the cytosol. diacylglycerol kinase (n-C14:0) (EC 2.7.1.107), encoded by bin32_SPAdes_re-assembly_contigs.fa_assembly.RAST.CDS.1169 and bin32_SPAdes_re-assembly_contigs.fa_assembly.RAST.CDS.1169_mRNA.
- ATP + 1,2-Diacyl-sn-glycerol dihexadec-9-enoyl -> ADP + 1,2-dihexadec-9-enoyl-sn-glycerol 3-phosphate in the cytosol. diacylglycerol kinase (n-C16:1) (EC 2.7.1.107), encoded by bin32_SPAdes_re-assembly_contigs.fa_assembly.RAST.CDS.1169 and bin32_SPAdes_re-assembly_contigs.fa_assembly.RAST.CDS.1169_mRNA.

Genes: bin32_SPAdes_re-assembly_contigs.fa_assembly.RAST.CDS.820, bin32_SPAdes_re-assembly_contigs.fa_assembly.RAST.CDS.1899, bin32_SPAdes_re-assembly_contigs.fa_assembly.RAST.CDS.1588, bin32_SPAdes_re-assembly_contigs.fa_assembly.RAST.CDS.833_mRNA, bin32_SPAdes_re-assembly_contigs.fa_assembly.RAST.CDS.833, bin32_SPAdes_re-assembly_contigs.fa_assembly.RAST.CDS.1169, bin32_SPAdes_re-assembly_contigs.fa_assembly.RAST.CDS.1169_mRNA, bin32_SPAdes_re-assembly_contigs.fa_assembly.RAST.CDS.2420_mRNA, bin32_SPAdes_re-assembly_contigs.fa_assembly.RAST.CDS.2420, bin32_SPAdes_re-assembly_contigs.fa_assembly.RAST.CDS.1074_mRNA, bin32_SPAdes_re-assembly_contigs.fa_assembly.RAST.CDS.1074, bin32_SPAdes_re-assembly_contigs.fa_assembly.RAST.CDS.1215_mRNA, bin32_SPAdes_re-assembly_contigs.fa_assembly.RAST.CDS.1215, bin32_SPAdes_re-assembly_contigs.fa_assembly.RAST.CDS.1583_mRNA, bin32_SPAdes_re-assembly_contigs.fa_assembly.RAST.CDS.1583, bin32_SPAdes_re-assembly_contigs.fa_assembly.RAST.CDS.847_mRNA, bin32_SPAdes_re-assembly_contigs.fa_assembly.RAST.CDS.990, bin32_SPAdes_re-assembly_contigs.fa_assembly.RAST.CDS.990_mRNA, bin32_SPAdes_re-assembly_contigs.fa_assembly.RAST.CDS.847, bin32_SPAdes_re-assembly_contigs.fa_assembly.RAST.CDS.1261_mRNA, bin32_SPAdes_re-assembly_contigs.fa_assembly.RAST.CDS.1934_mRNA, bin32_SPAdes_re-assembly_contigs.fa_assembly.RAST.CDS.1934, bin32_SPAdes_re-assembly_contigs.fa_assembly.RAST.CDS.1261

Subsystem: Glycerophospholipid metabolism